One subsystem of 1386087.3 (emmamglass/PATHGENN), a genome-scale metabolic model of Neisseria meningitidis LNP21362: 12 reactions and 6 genes.
The model file names no subsystems; reactions are grouped by the subsystem or pathway that their identifiers have in BiGG, VMH, KEGG or MetaCyc, so a group may be only a fragment of its pathway.
Identifiers like nme:NMB1584 are KEGG genes, often of other species, which seem to stand in for this genome's matching genes.

- (2R)-3-hydroxy-2-methylpropanoate + NAD <-> (2S)-2-methyl-3-oxopropanoate + NADH + H+ in the cytosol. 3-Hydroxy-2-methylpropanoate:NAD+ oxidoreductase (EC 1.1.1.31, 1.1.1.35), encoded by nme:NMB1584.
- L-Valine + 2-Oxoglutarate <-> L-Glutamate + 3-Methyl-2-oxobutanoate in the cytosol. Valine Transaminase (EC 2.6.1.42, 2.6.1.6), encoded by nme:NMB0337.
- L-Isoleucine + 2-Oxoglutarate <-> L-Glutamate + 3MOP in the cytosol. Isoleucine Transaminase (EC 2.6.1.42), encoded by nme:NMB0337.
- L-Leucine + 2-Oxoglutarate <-> 4MOP + L-Glutamate in the cytosol. BRANCHED-CHAINAMINOTRANSFERLEU-RXN (EC 2.6.1.42, 2.6.1.6, 2.6.1.67), encoded by nme:NMB0337.
- TPP + H+ + 4MOP <-> 3-Methyl-1-hydroxybutyl-TPP + CO2 in the cytosol. 3-methyl-2-oxobutanoate dehydrogenase, 4-Methyl-2-oxopentanoate transforming (EC 1.2.4.4), encoded by phm:PSMK_10410.
- TPP + H+ + 3MOP <-> 2-Methyl-1-hydroxybutyl-TPP + CO2 in the cytosol. 3-methyl-2-oxobutanoate dehydrogenase, 3-Methyl-2-oxopentanoate transforming (EC 1.2.4.4), encoded by phm:PSMK_10410.
- TPP + H+ + 3-Methyl-2-oxobutanoate <-> CO2 + 2-Methyl-1-hydroxypropyl-TPP in the cytosol. 3-methyl-2-oxobutanoate dehydrogenase (EC 1.2.4.4), encoded by phm:PSMK_10410.
- 2-Methyl-1-hydroxypropyl-TPP + Lipoamide <-> TPP + S-(2-Methylpropionyl)-dihydrolipoamide in the cytosol. 3-methyl-2-oxobutanoate dehydrogenase, 2-Methyl-1-hydroxypropyl-ThPP transforming (EC 1.2.4.4), encoded by phm:PSMK_10410.
- Isovaleryl-CoA + FAD <-> Dimethylacryloyl-CoA + FADH2 in the cytosol. Isovaleryl-Coa Dehydrogenase (EC 1.3.8.4, 1.3.99.10, 1.3.99.3), encoded by sphz:E3D81_05400 or pamn:JCM7685_2177.
- H2O + Dimethylacryloyl-CoA <-> 3-Hydroxyisovaleryl-CoA in the cytosol. Enoyl-Coa Hydratase, 3-Hydroxyisovaleryl-Coa Forming (EC 4.2.1.17), encoded by dex:HWD60_13890.
- Methacrylyl-CoA + H2O <-> (S)-3-Hydroxyisobutyryl-CoA in the cytosol. (S)-3-Hydroxyisobutyryl-CoA hydro-lyase (EC 4.2.1.17), encoded by dex:HWD60_13890.
- 2-methyl-3-hydroxy-butyryl-CoA <-> Tiglyl-CoA + H2O in the cytosol. Unsaturated Acyl-Coa Hydratase (EC 4.2.1.17), encoded by dex:HWD60_13890.

Subsystem: Valine, leucine and isoleucine degradation